One subsystem of SA_USA300_FPR3757 (anauntaroiu/data-integration-project), a genome-scale metabolic model of Staphylococcus aureus subsp. aureus USA300: 11 reactions and 5 genes.
The model file names no subsystems; reactions are grouped by the subsystem or pathway that their identifiers have in BiGG, VMH, KEGG or MetaCyc, so a group may be only a fragment of its pathway.

reaction | equation | compartment | EC | gene rule | PMID
D-alanine transport in via proton symport (periplasm) | D-Alanine [extracellular] + H+ [extracellular] → D-Alanine [cytoplasm] + H+ [cytoplasm] | several | - | (SAUSA300_1642 or SA451515_2543) or SAUSA300_1252 | -
D-glucarate transport via proton symport, reversible (periplasm) | D-Glucarate [periplasm] + H+ [periplasm] ⇌ D-Glucarate [cytoplasm] + H+ [cytoplasm] | several | - | - | -
D-galactose transport via ABC system (periplasm) | ATP [cytoplasm] + D-Galactose [periplasm] + H2O [cytoplasm] → ADP [cytoplasm] + D-Galactose [cytoplasm] + H+ [cytoplasm] + Phosphate [cytoplasm] | several | 3.6.3.17 | - | -
D-glucuronate transport via proton symport, reversible (periplasm) | D-Glucuronate [periplasm] + H+ [periplasm] ⇌ D-Glucuronate [cytoplasm] + H+ [cytoplasm] | several | - | None [SAUSA300_2449] | -
Glucose-6-phosphate transport via phosphate antiport (periplasm) | D-Glucose 6-phosphate [periplasm] + 2 Phosphate [cytoplasm] → D-Glucose 6-phosphate [cytoplasm] + 2 Phosphate [periplasm] | several | - | - | -
thymine transport out via proton antiport (periplasm) | H+ [periplasm] + Thymine [cytoplasm] → H+ [cytoplasm] + Thymine [periplasm] | several | - | - | -
Fructose-6-phosphate transport via phosphate antiport (periplasm) | D-Fructose 6-phosphate [periplasm] + 2 Phosphate [cytoplasm] → D-Fructose 6-phosphate [cytoplasm] + 2 Phosphate [periplasm] | several | - | - | -
N-acetyl-D-mannosamine transport via PTS  (periplasm) | N-Acetyl-D-mannosamine [periplasm] + Phosphoenolpyruvate [cytoplasm] → N-Acetyl-D-mannosamine 6-phosphate [cytoplasm] + Pyruvate [cytoplasm] | several | - | None [SAUSA300_0983] and SAUSA300_0984 | -
guanosine transport in via proton symport (periplasm) | Guanosine [periplasm] + H+ [periplasm] → Guanosine [cytoplasm] + H+ [cytoplasm] | several | - | - | -
D-Glucosamine 6-phosphate transport via phosphate antiport (periplasm) | D-Glucosamine 6-phosphate [periplasm] + 2 Phosphate [cytoplasm] → D-Glucosamine 6-phosphate [cytoplasm] + 2 Phosphate [periplasm] | several | - | - | -
Mannose-6-phosphate transport via phosphate antiport (periplasm) | D-Mannose 6-phosphate [periplasm] + 2 Phosphate [cytoplasm] → D-Mannose 6-phosphate [cytoplasm] + 2 Phosphate [periplasm] | several | - | - | -

Genes: SAUSA300_1642, SA451515_2543, SAUSA300_1252, None, SAUSA300_0984

Subsystem: Transport, Inner Membrane